Pathway: Biosynthesis of nucleotide sugars - Aristolochia californica
KEGG pathway acak01250
Organism: Aristolochia californica (Eukaryotes > Plants > other Core angiosperms > Birthwort family)
The steps and any description are KEGG's general ones. This genome's genes are matched to them by orthology.
Only part of this genome's gene assignments is listed here.
Class: Pathway map

[UDP-GlcA biosynthesis, myo-inositol => GlcA => UDP-GlcA (module M00994, complete in this genome)]
1. myo-Inositol => D-Glucuronate. myo-Inositol + Oxygen <=> D-Glucuronate + H2O (R01184, EC 1.13.99.1). Catalysed by inositol oxygenase: 137945621, 137945942.
2. D-Glucuronate => D-Glucuronate 1-phosphate. ATP + D-Glucuronate <=> ADP + D-Glucuronate 1-phosphate (R01476, EC 2.7.1.43). Catalysed by glucuronokinase: 137965368.
3. D-Glucuronate 1-phosphate => UDP-glucuronate. UTP + D-Glucuronate 1-phosphate <=> Diphosphate + UDP-glucuronate (R01381, EC 2.7.7.64). Catalysed by UDP-sugar pyrophosphorylase: 137955660.

[UDP-Glc biosynthesis, Glc => UDP-Glc (module M00549, complete in this genome)]
1. alpha-D-Glucose => alpha-D-Glucose 6-phosphate. ATP + alpha-D-Glucose <=> ADP + alpha-D-Glucose 6-phosphate (R01786, EC 2.7.1.1). Catalysed by hexokinase: 137936130, 137953470, 137955753.
2. alpha-D-Glucose 6-phosphate => D-Glucose 1-phosphate. Reaction R00959.
3. D-Glucose 1-phosphate => UDP-glucose. UTP + D-Glucose 1-phosphate <=> Diphosphate + UDP-glucose (R00289, EC 2.7.7.64, 2.7.7.9). Catalysed by UTP--glucose-1-phosphate uridylyltransferase: 137938183; UDP-sugar pyrophosphorylase: 137955660.

[UDP-GlcNAc biosynthesis, eukaryotes, Fru-6P => UDP-GlcNAc (module M00892, complete in this genome)]
1. D-Fructose 6-phosphate => D-Glucosamine 6-phosphate. Reaction R00768.
2. D-Glucosamine 6-phosphate => N-Acetyl-D-glucosamine 6-phosphate. Reaction R02058.
3. N-Acetyl-D-glucosamine 6-phosphate <=> N-Acetyl-alpha-D-glucosamine 1-phosphate (R08193, EC 5.4.2.3). Catalysed by phosphoacetylglucosamine mutase: 137964287.
4. N-Acetyl-alpha-D-glucosamine 1-phosphate => UDP-N-acetyl-alpha-D-glucosamine. UTP + N-Acetyl-alpha-D-glucosamine 1-phosphate <=> Diphosphate + UDP-N-acetyl-alpha-D-glucosamine (R00416, EC 2.7.7.23). Catalysed by UDP-N-acetylglucosamine/UDP-N-acetylgalactosamine diphosphorylase: 137952380.

[UDP-L-Ara biosynthesis, L-Ala => UDP-L-Ala (module M00998, complete in this genome)]
1. L-Arabinose => beta-L-Arabinose 1-phosphate. ATP + L-Arabinose <=> ADP + beta-L-Arabinose 1-phosphate (R01754, EC 2.7.1.46). Catalysed by L-arabinokinase: 137936032.
2. beta-L-Arabinose 1-phosphate => UDP-L-arabinose. UTP + beta-L-Arabinose 1-phosphate <=> Diphosphate + UDP-L-arabinose (R03077, EC 2.7.7.64). Catalysed by UDP-sugar pyrophosphorylase: 137955660.

[UDP-L-Rha biosynthesis, UDP-Glc => UDP-L-Rha (module M01021, complete in this genome)]
1. UDP-glucose => UDP-4-dehydro-6-deoxy-D-glucose. Reaction R00293.
2. UDP-4-dehydro-6-deoxy-D-glucose <=> UDP-4-keto-rhamnose (R08704, EC 1.1.1.-, 5.1.3.-). Catalysed by 3,5-epimerase/4-reductase: 137948015.
3. UDP-4-keto-rhamnose => UDP-L-rhamnose. UDP-4-keto-rhamnose + NADPH + H+ <=> UDP-L-rhamnose + NADP+ (R08705, EC 1.1.1.-). Catalysed by 3,5-epimerase/4-reductase: 137948015.

[GDP-Man biosynthesis, Man => GDP-Man (module M01015, complete in this genome)]
1. D-Mannose => D-Mannose 6-phosphate. ATP + D-Mannose <=> ADP + D-Mannose 6-phosphate (R01326, EC 2.7.1.1). Catalysed by hexokinase: 137936130, 137953470, 137955753.
2. D-Mannose 6-phosphate <=> D-Mannose 1-phosphate (R01818, EC 5.4.2.8). Catalysed by phosphomannomutase: 137938691.
3. D-Mannose 1-phosphate => GDP-mannose. Reaction R00885.

[GDP-L-Fuc biosynthesis, L-Fuc => GDP-L-Fuc (module M01001, complete in this genome)]
1. L-Fucose => L-Fucose 1-phosphate. ATP + L-Fucose <=> ADP + L-Fucose 1-phosphate (R03161, EC 2.7.1.52). Catalysed by fucokinase / fucose-1-phosphate guanylyltransferase: 137949078.
2. L-Fucose 1-phosphate => GDP-L-fucose. GTP + L-Fucose 1-phosphate <=> Diphosphate + GDP-L-fucose (R01951, EC 2.7.7.30). Catalysed by fucokinase / fucose-1-phosphate guanylyltransferase: 137949078.

[CMP-KDO biosynthesis, ribulose-5P => CMP-KDO (module M00063, partly present)]
1. D-Ribulose 5-phosphate => D-Arabinose 5-phosphate. D-Arabinose 5-phosphate <=> D-Ribulose 5-phosphate (R01530, EC 5.3.1.13). Catalysed by arabinose-5-phosphate isomerase: 137961837.
2. D-Arabinose 5-phosphate => 3-Deoxy-D-manno-octulosonate 8-phosphate. 3-Deoxy-D-manno-octulosonate 8-phosphate + Orthophosphate <=> Phosphoenolpyruvate + D-Arabinose 5-phosphate + H2O (R03254, EC 2.5.1.55). Catalysed by 2-dehydro-3-deoxyphosphooctonate aldolase (KDO 8-P synthase): 137951918, 137955443.
3. 3-Deoxy-D-manno-octulosonate 8-phosphate => 3-Deoxy-D-manno-octulosonate. Reaction R03350.
4. 3-Deoxy-D-manno-octulosonate => CMP-3-deoxy-D-manno-octulosonate. CTP + 3-Deoxy-D-manno-octulosonate <=> Diphosphate + CMP-3-deoxy-D-manno-octulosonate (R03351, EC 2.7.7.38). Catalysed by 3-deoxy-manno-octulosonate cytidylyltransferase (CMP-KDO synthetase): 137953528.

[Further reactions]
* N-Acetyl-alpha-D-galactosamine 1-phosphate => UDP-N-acetyl-D-galactosamine. UTP + N-Acetyl-alpha-D-galactosamine 1-phosphate <=> Diphosphate + UDP-N-acetyl-D-galactosamine (R10183, EC 2.7.7.83). Catalysed by UDP-N-acetylglucosamine/UDP-N-acetylgalactosamine diphosphorylase: 137952380.
* UDP-glucuronate => UDP-D-xylose. UDP-glucuronate <=> UDP-D-xylose + CO2 (R01384, EC 4.1.1.35). Catalysed by UDP-glucuronate decarboxylase: 137955280; UDP-apiose/xylose synthase: 137953431, 137958372.
* alpha-D-Galactose 1-phosphate => UDP-alpha-D-galactose. UDP-glucose + alpha-D-Galactose 1-phosphate <=> D-Glucose 1-phosphate + UDP-alpha-D-galactose (R00955, EC 2.7.7.12). Catalysed by UDPglucose--hexose-1-phosphate uridylyltransferase: 137947866.
* GDP-4-dehydro-6-deoxy-D-mannose => GDP-L-fucose. GDP-L-fucose + NADP+ <=> GDP-4-dehydro-6-deoxy-D-mannose + NADPH + H+ (R05692, EC 1.1.1.271). Catalysed by GDP-L-fucose synthase: 137961891.
* UDP-glucuronate <=> UDP-D-galacturonate (R01385, EC 5.1.3.6). Catalysed by UDP-glucuronate 4-epimerase: 137945209, 137952173.
* D-Glucose 1-phosphate => ADP-glucose. ATP + D-Glucose 1-phosphate <=> Diphosphate + ADP-glucose (R00948, EC 2.7.7.27). Catalysed by glucose-1-phosphate adenylyltransferase: 137936410, 137949068, 137955497, 137963324.
* GDP-mannose <=> GDP-L-galactose (R00889, EC 5.1.3.18). Catalysed by GDP-D-mannose 3', 5'-epimerase: 137948586.
* GDP-mannose <=> GDP-L-gulose (R07672, EC 5.1.3.18). Catalysed by GDP-D-mannose 3', 5'-epimerase: 137948586.
* alpha-D-Glucose 6-phosphate <=> D-Fructose 6-phosphate (R13199, EC 5.3.1.9). Catalysed by glucose-6-phosphate isomerase: 137941661.
* UDP-glucuronate => UDP-apiose. UDP-glucuronate <=> UDP-apiose + CO2 (R01386). Catalysed by UDP-apiose/xylose synthase: 137953431, 137958372.
* UDP-L-arabinose <=> UDP-L-arabinofuranose (R09009, EC 5.4.99.30). Catalysed by reversibly glycosylated polypeptide / UDP-arabinopyranose mutase: 137951444.
* D-Fructose => D-Fructose 6-phosphate. ATP + D-Fructose <=> ADP + D-Fructose 6-phosphate (R00760, EC 2.7.1.1, 2.7.1.4). Catalysed by hexokinase: 137936130, 137953470, 137955753; fructokinase: 137955922.
* D-Glucosamine => D-Glucosamine 6-phosphate. ATP + D-Glucosamine <=> ADP + D-Glucosamine 6-phosphate (R01961, EC 2.7.1.1). Catalysed by hexokinase: 137936130, 137953470, 137955753.
* D-Galacturonate => 1-Phospho-alpha-D-galacturonate. ATP + D-Galacturonate <=> ADP + 1-Phospho-alpha-D-galacturonate (R01980, EC 2.7.1.44). Catalysed by galacturonokinase: 137941212.
* N-Acetyl-D-galactosamine => N-Acetyl-alpha-D-galactosamine 1-phosphate. N-Acetyl-D-galactosamine + ATP <=> N-Acetyl-alpha-D-galactosamine 1-phosphate + ADP (R08967, EC 2.7.1.157). Catalysed by N-acetylgalactosamine kinase: 137958902.

[Modules complete in this genome]
* UDP-Glc biosynthesis, Glc => UDP-Glc (M00549)
* UDP-GlcNAc biosynthesis, eukaryotes, Fru-6P => UDP-GlcNAc (M00892)
* UDP-L-Ara biosynthesis, L-Ala => UDP-L-Ala (M00998)
* UDP-Xyl/L-Ara biosynthesis, UDP-Glc => UDP-Xyl => UDP-L-Ala (M00997)
* UDP-GlcA/GalA biosynthesis, UDP-Glc => UDP-GlcA => UDP-GalA (M00999)
* UDP-L-Rha biosynthesis, UDP-Glc => UDP-L-Rha (M01021)
* UDP-GlcA biosynthesis, myo-inositol => GlcA => UDP-GlcA (M00994)
* UDP-GlcNAc biosynthesis, GlcNAc => UDP-GlcNAc (M01003)
* GDP-Man biosynthesis, Man => GDP-Man (M01015)
* GDP-L-Fuc biosynthesis, L-Fuc => GDP-L-Fuc (M01001)
* GDP-Man biosynthesis, Fru-6P => GDP-Man (M01000)
